Transport, Inner Membrane in Escherichia coli str. K-12 substr. MG1655 (part 1 of 2)
Subsystem of iML976 (RamanLab/minRerouting), a genome-scale metabolic model of Escherichia coli str. K-12 substr. MG1655. It holds 252 reactions and 157 genes.
The model file names no subsystems; reactions are grouped by the subsystem or pathway that their identifiers have in BiGG, VMH, KEGG or MetaCyc, so a group may be only a fragment of its pathway.

1. 1,2 diacylglycerol transport via flipping (periplasm to cytoplasm, n-C12:0) (12DGR120tipp)
   1,2-Diacyl-sn-glycerol (didodecanoyl, n-C12:0) [periplasm] => 1,2-Diacyl-sn-glycerol (didodecanoyl, n-C12:0) [cytosol]

2. 1,2 diacylglycerol transport via flipping (periplasm to cytoplasm, n-C14:0) (12DGR140tipp)
   1,2-Diacyl-sn-glycerol (ditetradecanoyl, n-C14:0) [periplasm] => 1,2-Diacyl-sn-glycerol (ditetradecanoyl, n-C14:0) [cytosol]

3. 1,2 diacylglycerol transport via flipping (periplasm to cytoplasm, n-C14:1) (12DGR141tipp)
   1,2-Diacyl-sn-glycerol (ditetradec-7-enoyl, n-C14:1) [periplasm] => 1,2-Diacyl-sn-glycerol (ditetradec-7-enoyl, n-C14:1) [cytosol]

4. 1,2 diacylglycerol transport via flipping (periplasm to cytoplasm, n-C16:0) (12DGR160tipp)
   1,2-Diacyl-sn-glycerol (dihexadecanoyl, n-C16:0) [periplasm] => 1,2-Diacyl-sn-glycerol (dihexadecanoyl, n-C16:0) [cytosol]

5. 1,2 diacylglycerol transport via flipping (periplasm to cytoplasm, n-C16:1) (12DGR161tipp)
   1,2-Diacyl-sn-glycerol (dihexadec-9-enoyl, n-C16:1) [periplasm] => 1,2-Diacyl-sn-glycerol (dihexadec-9-enoyl, n-C16:1) [cytosol]

6. 1,2 diacylglycerol transport via flipping (periplasm to cytoplasm, n-C18:0) (12DGR180tipp)
   1,2-Diacyl-sn-glycerol (dioctadecanoyl, n-C18:0) [periplasm] => 1,2-Diacyl-sn-glycerol (dioctadecanoyl, n-C18:0) [cytosol]

7. 1,2 diacylglycerol transport via flipping (periplasm to cytoplasm, n-C18:1) (12DGR181tipp)
   1,2-Diacyl-sn-glycerol (dioctadec-11-enoyl, n-C18:1) [periplasm] => 1,2-Diacyl-sn-glycerol (dioctadec-11-enoyl, n-C18:1) [cytosol]

8. (R)-Propane-1,2-diol facilitated transport (periplasm) (12PPDRtpp)
   (R)-Propane-1,2-diol [periplasm] <=> (R)-Propane-1,2-diol [cytosol]

9. (S)-Propane-1,2-diol facilitated transport (periplasm) (12PPDStpp)
   (S)-Propane-1,2-diol [periplasm] <=> (S)-Propane-1,2-diol [cytosol]

10. 2,3-diaminopropionate transport in via proton symport (23DAPPAt2pp)
   2,3-diaminopropionate [periplasm] + H+ [periplasm] => 2,3-diaminopropionate [cytosol] + H+ [cytosol]

11. 2-Acyl-sn-glycero-3-phosphatidate (n-C12:0) transporter via facilitated diffusion (periplasm) (2AGPA120tipp)
   2-dodecanoyl-sn-glycerol 3-phosphate [periplasm] => 2-dodecanoyl-sn-glycerol 3-phosphate [cytosol]
   Genes: lplT [b2835]

12. 2-Acyl-sn-glycero-3-phosphatidate (n-C14:0) transporter via facilitated diffusion (periplasm) (2AGPA140tipp)
   2-tetradecanoyl-sn-glycerol 3-phosphate [periplasm] => 2-tetradecanoyl-sn-glycerol 3-phosphate [cytosol]
   Genes: lplT [b2835]

13. 2-Acyl-sn-glycero-3-phosphatidate (n-C14:1) transporter via facilitated diffusion (periplasm) (2AGPA141tipp)
   2-tetradec-7-enoyl-sn-glycerol 3-phosphate [periplasm] => 2-tetradec-7-enoyl-sn-glycerol 3-phosphate [cytosol]
   Genes: lplT [b2835]

14. 2-Acyl-sn-glycero-3-phosphatidate (n-C16:0) transporter via facilitated diffusion (periplasm) (2AGPA160tipp)
   2-hexadecanoyl-sn-glycerol 3-phosphate [periplasm] => 2-hexadecanoyl-sn-glycerol 3-phosphate [cytosol]
   Genes: lplT [b2835]

15. 2-Acyl-sn-glycero-3-phosphatidate (n-C16:1) transporter via facilitated diffusion (periplasm) (2AGPA161tipp)
   2-hexadec-9-enoyl-sn-glycerol 3-phosphate [periplasm] => 2-hexadec-9-enoyl-sn-glycerol 3-phosphate [cytosol]
   Genes: lplT [b2835]

16. 2-Acyl-sn-glycero-3-phosphatidate (n-C18:0) transporter via facilitated diffusion (periplasm) (2AGPA180tipp)
   2-octadecanoyl-sn-glycerol 3-phosphate [periplasm] => 2-octadecanoyl-sn-glycerol 3-phosphate [cytosol]
   Genes: lplT [b2835]

17. 2-Acyl-sn-glycero-3-phosphatidate (n-C18:1) transporter via facilitated diffusion (periplasm) (2AGPA181tipp)
   2-octadec-11-enoyl-sn-glycerol 3-phosphate [periplasm] => 2-octadec-11-enoyl-sn-glycerol 3-phosphate [cytosol]
   Genes: lplT [b2835]

18. 2-Acyl-sn-glycero-3-phosphoethanolamine (n-C12:0) transporter via facilitated diffusion (periplasm) (2AGPE120tipp)
   2-Acyl-sn-glycero-3-phosphoethanolamine (n-C12:0) [periplasm] => 2-Acyl-sn-glycero-3-phosphoethanolamine (n-C12:0) [cytosol]
   Genes: lplT [b2835]

19. 2-Acyl-sn-glycero-3-phosphoethanolamine (n-C14:0) transporter via facilitated diffusion (periplasm) (2AGPE140tipp)
   2-Acyl-sn-glycero-3-phosphoethanolamine (n-C14:0) [periplasm] => 2-Acyl-sn-glycero-3-phosphoethanolamine (n-C14:0) [cytosol]
   Genes: lplT [b2835]

20. 2-Acyl-sn-glycero-3-phosphoethanolamine (n-C14:1) transporter via facilitated diffusion (periplasm) (2AGPE141tipp)
   2-Acyl-sn-glycero-3-phosphoethanolamine (n-C14:1) [periplasm] => 2-Acyl-sn-glycero-3-phosphoethanolamine (n-C14:1) [cytosol]
   Genes: lplT [b2835]

21. 2-Acyl-sn-glycero-3-phosphoethanolamine (n-C16:0) transporter via facilitated diffusion (periplasm) (2AGPE160tipp)
   2-Acyl-sn-glycero-3-phosphoethanolamine (n-C16:0) [periplasm] => 2-Acyl-sn-glycero-3-phosphoethanolamine (n-C16:0) [cytosol]
   Genes: lplT [b2835]

22. 2-Acyl-sn-glycero-3-phosphoethanolamine (n-C16:1) transporter via facilitated diffusion (periplasm) (2AGPE161tipp)
   2-Acyl-sn-glycero-3-phosphoethanolamine (n-C16:1) [periplasm] => 2-Acyl-sn-glycero-3-phosphoethanolamine (n-C16:1) [cytosol]
   Genes: lplT [b2835]

23. 2-Acyl-sn-glycero-3-phosphoethanolamine (n-C18:0) transporter via facilitated diffusion (periplasm) (2AGPE180tipp)
   2-Acyl-sn-glycero-3-phosphoethanolamine (n-C18:0) [periplasm] => 2-Acyl-sn-glycero-3-phosphoethanolamine (n-C18:0) [cytosol]
   Genes: lplT [b2835]

24. 2-Acyl-sn-glycero-3-phosphoethanolamine (n-C18:1) transporter via facilitated diffusion (periplasm) (2AGPE181tipp)
   2-Acyl-sn-glycero-3-phosphoethanolamine (n-C18:1) [periplasm] => 2-Acyl-sn-glycero-3-phosphoethanolamine (n-C18:1) [cytosol]
   Genes: lplT [b2835]

25. 2-Acyl-sn-glycero-3-phosphoglycerol (n-C12:0) transporter via facilitated diffusion (periplasm) (2AGPG120tipp)
   2-Acyl-sn-glycero-3-phosphoglycerol (n-C12:0) [periplasm] => 2-Acyl-sn-glycero-3-phosphoglycerol (n-C12:0) [cytosol]
   Genes: lplT [b2835]

26. 2-Acyl-sn-glycero-3-phosphoglycerol (n-C14:0) transporter via facilitated diffusion (periplasm) (2AGPG140tipp)
   2-Acyl-sn-glycero-3-phosphoglycerol (n-C14:0) [periplasm] => 2-Acyl-sn-glycero-3-phosphoglycerol (n-C14:0) [cytosol]
   Genes: lplT [b2835]

27. 2-Acyl-sn-glycero-3-phosphoglycerol (n-C14:1) transporter via facilitated diffusion (periplasm) (2AGPG141tipp)
   2-Acyl-sn-glycero-3-phosphoglycerol (n-C14:1) [periplasm] => 2-Acyl-sn-glycero-3-phosphoglycerol (n-C14:1) [cytosol]
   Genes: lplT [b2835]

28. 2-Acyl-sn-glycero-3-phosphoglycerol (n-C16:0) transporter via facilitated diffusion (periplasm) (2AGPG160tipp)
   2-Acyl-sn-glycero-3-phosphoglycerol (n-C16:0) [periplasm] => 2-Acyl-sn-glycero-3-phosphoglycerol (n-C16:0) [cytosol]
   Genes: lplT [b2835]

29. 2-Acyl-sn-glycero-3-phosphoglycerol (n-C16:1) transporter via facilitated diffusion (periplasm) (2AGPG161tipp)
   2-Acyl-sn-glycero-3-phosphoglycerol (n-C16:1) [periplasm] => 2-Acyl-sn-glycero-3-phosphoglycerol (n-C16:1) [cytosol]
   Genes: lplT [b2835]

30. 2-Acyl-sn-glycero-3-phosphoglycerol (n-C18:0) transporter via facilitated diffusion (periplasm) (2AGPG180tipp)
   2-Acyl-sn-glycero-3-phosphoglycerol (n-C18:0) [periplasm] => 2-Acyl-sn-glycero-3-phosphoglycerol (n-C18:0) [cytosol]
   Genes: lplT [b2835]

31. 2-Acyl-sn-glycero-3-phosphoglycerol (n-C18:1) transporter via facilitated diffusion (periplasm) (2AGPG181tipp)
   2-Acyl-sn-glycero-3-phosphoglycerol (n-C18:1) [periplasm] => 2-Acyl-sn-glycero-3-phosphoglycerol (n-C18:1) [cytosol]
   Genes: lplT [b2835]

32. 3-hydroxypropionate transport via proton symport (periplasm) (3HPPtpp)
   3-Hydroxypropanoate [cytosol] + H+ [cytosol] => 3-Hydroxypropanoate [periplasm] + H+ [periplasm]

33. 4-hydroxybenzoate transport out via antiporter (4HBZt3pp)
   4-Hydroxybenzoate [cytosol] + H+ [periplasm] => 4-Hydroxybenzoate [periplasm] + H+ [cytosol]
   Genes: aaeB [b3240] and aaeA [b3241]

34. 5-Methylthio-D-ribose transport via proton symport (periplasm) (5MTRtpp)
   5-Methylthio-D-ribose [cytosol] + H+ [cytosol] => 5-Methylthio-D-ribose [periplasm] + H+ [periplasm]

35. Acetaldehyde reversible transport (periplasm) (ACALDtpp)
   Acetaldehyde [periplasm] <=> Acetaldehyde [cytosol]
   Genes: none (spontaneous)

36. N-Acetyl-D-glucosamine transport via PEP:Pyr PTS  (periplasm) (ACGAptspp)
   N-Acetyl-D-glucosamine [periplasm] + Phosphoenolpyruvate [cytosol] => N-Acetyl-D-glucosamine 6-phosphate [cytosol] + Pyruvate [cytosol]
   Genes: (ptsI [b2416] and crr [b2417] and ptsH [b2415] and ptsG [b1101]) or (ptsH [b2415] and ptsI [b2416] and nagE [b0679])

37. Pyruvate reversible transport via proton symport (periplasm) (PYRt2rpp)
   H+ [periplasm] + Pyruvate [periplasm] <=> H+ [cytosol] + Pyruvate [cytosol]

38. Acetate reversible transport via proton symport (periplasm) (ACt2rpp)
   Acetate [periplasm] + H+ [periplasm] <=> Acetate [cytosol] + H+ [cytosol]
   Genes: satP [b0010]

39. Na+/Acetate symport (periplasm) (ACt4pp)
   Acetate [periplasm] + Sodium [periplasm] => Acetate [cytosol] + Sodium [cytosol]
   Genes: actP [b4067]

40. Adenine transport via proton symport (reversible) (periplasm) (ADEt2rpp)
   Adenine [periplasm] + H+ [periplasm] <=> Adenine [cytosol] + H+ [cytosol]
   Genes: xanP [b3654] or adeP [b3714]

41. Adenosine transport in via proton symport (periplasm) (ADNt2pp_copy1)
   Adenosine [periplasm] + H+ [periplasm] => Adenosine [cytosol] + H+ [cytosol]
   Genes: nupG [b2964] or nupC [b2393]

42. Adenosylcobalamin transport via ABC system (periplasm) (ADOCBLabcpp)
   Adenosylcobalamin [periplasm] + ATP [cytosol] + H2O [cytosol] => Adenosylcobalamin [cytosol] + ADP [cytosol] + H+ [cytosol] + Phosphate [cytosol]
   Genes: btuD [b1709] and btuF [b0158] and btuC [b1711]

43. 2-oxoglutarate reversible transport via symport (periplasm) (AKGt2rpp)
   2-Oxoglutarate [periplasm] + H+ [periplasm] <=> 2-Oxoglutarate [cytosol] + H+ [cytosol]
   Genes: kgtP [b2587]

44. D-alanyl-D-alanine (DalaDala) transport via ABC system (periplasm) (ALAALAabcpp)
   D-Alanyl-D-alanine [periplasm] + ATP [cytosol] + H2O [cytosol] => ADP [cytosol] + D-Alanyl-D-alanine [cytosol] + H+ [cytosol] + Phosphate [cytosol]
   Genes: dppA [b3544] and dppC [b3542] and dppB [b3543] and dppF [b3540] and dppD [b3541]

45. L-alanine transport via ABC system (periplasm) (ALAabcpp)
   L-Alanine [periplasm] + ATP [cytosol] + H2O [cytosol] => ADP [cytosol] + L-Alanine [cytosol] + H+ [cytosol] + Phosphate [cytosol]
   Genes: livF [b3454] and livM [b3456] and livG [b3455] and livJ [b3460] and livH [b3457]

46. L-alanine transport in via proton symport (periplasm) (ALAt2pp)
   L-Alanine [periplasm] + H+ [periplasm] => L-Alanine [cytosol] + H+ [cytosol]
   Genes: cycA [b4208]

47. L-alanine transport in via sodium symport (periplasm) (ALAt4pp)
   L-Alanine [periplasm] + Sodium [periplasm] => L-Alanine [cytosol] + Sodium [cytosol]
   Genes: yaaJ [b0007]

48. Aerobactin transport via ABC system (periplasm) (ARBTNabcpp)
   Aerobactin [periplasm] + ATP [cytosol] + H2O [cytosol] => ADP [cytosol] + Aerobactin [cytosol] + H+ [cytosol] + Phosphate [cytosol]
   Genes: fhuC [b0151] and fhuB [b0153] and fhuD [b0152]

49. L-ascorbate transport via PEP:Pyr PTS (periplasm) (ASCBptspp)
   L-Ascorbate [periplasm] + Phosphoenolpyruvate [cytosol] => L-ascorbate-6-phosphate [cytosol] + Pyruvate [cytosol]
   Genes: ulaC [b4195] and ulaA [b4193] and ptsH [b2415] and ptsI [b2416] and ulaB [b4194]

50. Aspartate transport via proton symport (2 H) (periplasm) (ASPt2_2pp)
   L-Aspartate [periplasm] + 2 H+ [periplasm] => L-Aspartate [cytosol] + 2 H+ [cytosol]
   Genes: dctA [b3528]

51. L-aspartate uptake via facillitated diffusion (ASPtpp)
   L-Aspartate [periplasm] <=> L-Aspartate [cytosol]
   Genes: dauA [b1206]

52. Succinate:aspartate antiporter (periplasm) (SUCASPtpp)
   L-Aspartate [periplasm] + Succinate [cytosol] <=> L-Aspartate [cytosol] + Succinate [periplasm]
   Genes: dcuA [b4138] or dcuC [b0621]

53. Succinate transport via diffusion in (periplasm) (SUCCt1pp)
   Succinate [periplasm] <=> Succinate [cytosol]
   Genes: dauA [b1206]

54. Succinate:fumarate antiporter (periplasm) (SUCFUMtpp)
   Fumarate [periplasm] + Succinate [cytosol] <=> Fumarate [cytosol] + Succinate [periplasm]
   Genes: dcuC [b0621] or dcuA [b4138]

55. Fumarate transport via diffusion in (periplasm) (FUMt1pp)
   Fumarate [periplasm] <=> Fumarate [cytosol]
   Genes: dauA [b1206]

56. Succinate transport via proton symport (2 H) (periplasm) (SUCCt2_2pp)
   2 H+ [periplasm] + Succinate [periplasm] => 2 H+ [cytosol] + Succinate [cytosol]
   Genes: dctA [b3528] or satP [b0010]

57. Succinate:malate antiporter (periplasm) (SUCMALtpp)
   L-Malate [periplasm] + Succinate [cytosol] <=> L-Malate [cytosol] + Succinate [periplasm]
   Genes: dcuA [b4138] or dcuC [b0621]

58. L-malate transport out via proton antiport (periplasm) (MALt3pp)
   H+ [periplasm] + L-Malate [cytosol] => H+ [cytosol] + L-Malate [periplasm]

59. Malate transport via proton symport (2 H) (periplasm) (MALt2_2pp)
   2 H+ [periplasm] + L-Malate [periplasm] => 2 H+ [cytosol] + L-Malate [cytosol]
   Genes: dctA [b3528]

60. Malate transport via proton symport (3 H) (periplasm) (MALt2_3pp)
   3 H+ [periplasm] + L-Malate [periplasm] => 3 H+ [cytosol] + L-Malate [cytosol]
   Genes: dcuA [b4138]

61. Succintate transport via proton symport (3 H) (periplasm) (SUCCt2_3pp)
   3 H+ [periplasm] + Succinate [periplasm] => 3 H+ [cytosol] + Succinate [cytosol]
   Genes: dcuA [b4138]

62. L-asparate transport via proton symport (3 H) (periplasm) (ASPt2_3pp)
   L-Aspartate [periplasm] + 3 H+ [periplasm] => L-Aspartate [cytosol] + 3 H+ [cytosol]
   Genes: dcuA [b4138]

63. L-aspartate transport in via proton symport (periplasm) (ASPt2pp)
   L-Aspartate [periplasm] + H+ [periplasm] => L-Aspartate [cytosol] + H+ [cytosol]
   Genes: gltP [b4077]

64. Beta-alanine transport in via proton symport (periplasm) (BALAt2pp)
   Beta-Alanine [periplasm] + H+ [periplasm] => Beta-Alanine [cytosol] + H+ [cytosol]
   Genes: cycA [b4208]

65. Biotin transport via proton symport (periplasm) (BTNt2ipp)
   Biotin [periplasm] + H+ [periplasm] => Biotin [cytosol] + H+ [cytosol]

66. Butanesulfonate transport via ABC system (periplasm) (BUTSO3abcpp)
   ATP [cytosol] + Butanesulfonate [periplasm] + H2O [cytosol] => ADP [cytosol] + Butanesulfonate [cytosol] + H+ [cytosol] + Phosphate [cytosol]
   Genes: ssuC [b0934] and ssuB [b0933] and ssuA [b0936]

67. Cobinamide transport via ABC system (uptake, periplasm) (CBIuabcpp), EC 3.6.3.33
   ATP [cytosol] + Cobinamide [periplasm] + H2O [cytosol] => ADP [cytosol] + Cobinamide [cytosol] + H+ [cytosol] + Phosphate [cytosol]
   Genes: btuC [b1711] and btuF [b0158] and btuD [b1709]

68. Cob(1)alamin transport via ABC system (periplasm) (CBL1abcpp), EC 3.6.3.33
   ATP [cytosol] + Cob(I)alamin [periplasm] + H2O [cytosol] => ADP [cytosol] + Cob(I)alamin [cytosol] + H+ [cytosol] + Phosphate [cytosol]
   Genes: btuD [b1709] and btuF [b0158] and btuC [b1711]

69. L-Cysteinylglycine (Cys-Gly) transport via ABC system (periplasm) (CGLYabcpp)
   ATP [cytosol] + Cys Gly [periplasm] + H2O [cytosol] => ADP [cytosol] + Cys Gly [cytosol] + H+ [cytosol] + Phosphate [cytosol]
   Genes: dppA [b3544] and dppC [b3542] and dppB [b3543] and dppF [b3540] and dppD [b3541]

70. Methane Transport(periplasm) (CH4t2pp)
   Methane [cytosol] => Methane [periplasm]

71. Choline transport via ABC system (periplasm) (CHLabcpp)
   ATP [cytosol] + Choline [periplasm] + H2O [cytosol] => ADP [cytosol] + Choline [cytosol] + H+ [cytosol] + Phosphate [cytosol]
   Genes: yehX [b2129] and yehW [b2128] and osmF [b2131] and yehY [b2130]

72. Citrate transport out via proton antiport (periplasm) (CITt3pp)
   Citrate [cytosol] + H+ [periplasm] => Citrate [periplasm] + H+ [cytosol]

73. CO2 transporter via diffusion (periplasm) (CO2tpp)
   CO2 [periplasm] <=> CO2 [cytosol]
   Genes: none (spontaneous)

74. Coprogen transport via ABC system (periplasm) (CPGNabcpp)
   ATP [cytosol] + Coprogen [periplasm] + H2O [cytosol] => ADP [cytosol] + Coprogen [cytosol] + H+ [cytosol] + Phosphate [cytosol]
   Genes: fhuC [b0151] and fhuB [b0153] and fhuD [b0152]

75. D-carnitine transport via ABC system (periplasm) (CRNDabcpp)
   ATP [cytosol] + D-Carnitine [periplasm] + H2O [cytosol] => ADP [cytosol] + D-Carnitine [cytosol] + H+ [cytosol] + Phosphate [cytosol]
   Genes: proX [b2679] and proV [b2677] and proW [b2678]

76. D-carnitine outward transport (H+ antiport) (CRNDt2rpp)
   D-Carnitine [periplasm] + H+ [periplasm] <=> D-Carnitine [cytosol] + H+ [cytosol]
   Genes: proP [b4111]

77. L-carnitine transport via ABC system (periplasm) (CRNabcpp)
   ATP [cytosol] + L-Carnitine [periplasm] + H2O [cytosol] => ADP [cytosol] + L-Carnitine [cytosol] + H+ [cytosol] + Phosphate [cytosol]
   Genes: proX [b2679] and proV [b2677] and proW [b2678]

78. L-carnitine outward transport (H+ antiport) (CRNt2rpp)
   L-Carnitine [periplasm] + H+ [periplasm] <=> L-Carnitine [cytosol] + H+ [cytosol]
   Genes: proP [b4111]

79. Crotonobetaine transport via ABC system (periplasm) (CTBTabcpp)
   ATP [cytosol] + Crotonobetaine [periplasm] + H2O [cytosol] => ADP [cytosol] + Crotonobetaine [cytosol] + H+ [cytosol] + Phosphate [cytosol]
   Genes: proW [b2678] and proV [b2677] and proX [b2679]

80. Cronobetaine outward transport (H+ antiport) (CTBTt2rpp)
   Crotonobetaine [periplasm] + H+ [periplasm] <=> Crotonobetaine [cytosol] + H+ [cytosol]
   Genes: proP [b4111]

81. Copper transport out via permease (no H+) (CUt2pp)
   Cu+ [cytosol] => Cu+ [periplasm]
   Genes: mscK [b0465] or ynaI [b1330] or mscM [b4159] or mscS [b2924] or ybiO [b0808]

82. D-cysteine uptake via ABC system (periplasm) (CYSDabcpp)
   ATP [cytosol] + D-Cysteine [periplasm] + H2O [cytosol] => ADP [cytosol] + D-Cysteine [cytosol] + H+ [cytosol] + Phosphate [cytosol]

83. Cystine efflux transport (CYSItpp)
   L Cystine [cytosol] => L Cystine [periplasm]
   Genes: yijE [b3943]

84. L-cysteine export via ABC system (cytoplasm to periplasm) (CYSabc2pp), EC 3.6.3.21
   ATP [cytosol] + L-Cysteine [cytosol] + H2O [cytosol] => ADP [cytosol] + L-Cysteine [periplasm] + H+ [cytosol] + Phosphate [cytosol]
   Genes: cydD [b0887] and cydC [b0886]

85. Cytidine transport in via proton symport (periplasm) (CYTDt2pp_copy1)
   Cytidine [periplasm] + H+ [periplasm] => Cytidine [cytosol] + H+ [cytosol]
   Genes: nupC [b2393] or nupG [b2964]

86. Deoxyadenosine transport in via proton symport (periplasm) (DADNt2pp)
   Deoxyadenosine [periplasm] + H+ [periplasm] => Deoxyadenosine [cytosol] + H+ [cytosol]
   Genes: nupC [b2393] or nupG [b2964]

87. D-alanine transport in via proton symport (periplasm) (DALAt2pp)
   D-Alanine [periplasm] + H+ [periplasm] => D-Alanine [cytosol] + H+ [cytosol]
   Genes: cycA [b4208]

88. M-diaminopimelic acid ABC transport (periplasm) (DAPabcpp)
   Meso-2,6-Diaminoheptanedioate [periplasm] + ATP [cytosol] + H2O [cytosol] => Meso-2,6-Diaminoheptanedioate [cytosol] + ADP [cytosol] + H+ [cytosol] + Phosphate [cytosol]

89. Deoxycytidine transport in via proton symport (periplasm) (DCYTt2pp)
   Deoxycytidine [periplasm] + H+ [periplasm] => Deoxycytidine [cytosol] + H+ [cytosol]
   Genes: nupC [b2393] or nupG [b2964]

90. 2-dehydro-3-deoxy-D-gluconate transport via proton symport, reversible (periplasm) (DDGLCNt2rpp)
   2-Dehydro-3-deoxy-D-gluconate [periplasm] + H+ [periplasm] <=> 2-Dehydro-3-deoxy-D-gluconate [cytosol] + H+ [cytosol]
   Genes: kdgT [b3909]

91. Deoxyguanosine transport in via proton symport (periplasm) (DGSNt2pp)
   Deoxyguanosine [periplasm] + H+ [periplasm] => Deoxyguanosine [cytosol] + H+ [cytosol]
   Genes: nupG [b2964]

92. Dihydroxyacetone transport via facilitated diffusion (periplasm) (DHAtpp)
   Dihydroxyacetone [periplasm] <=> Dihydroxyacetone [cytosol]

93. Deoxyinosine transport in via proton symport (periplasm) (DINSt2pp)
   Deoxyinosine [periplasm] + H+ [periplasm] => Deoxyinosine [cytosol] + H+ [cytosol]
   Genes: nupG [b2964]

94. Dimethyl sulfoxide transport via diffusion (periplasm) (DMSOtpp)
   Dimethyl sulfoxide [periplasm] <=> Dimethyl sulfoxide [cytosol]
   Genes: none (spontaneous)

95. D-serine transport in via proton symport (periplasm) (DSERt2pp)
   H+ [periplasm] + D-Serine [periplasm] => H+ [cytosol] + D-Serine [cytosol]
   Genes: cycA [b4208]

96. Deoxyuridine transport in via proton symport (periplasm) (DURIt2pp)
   Deoxyuridine [periplasm] + H+ [periplasm] => Deoxyuridine [cytosol] + H+ [cytosol]
   Genes: nupC [b2393] or nupG [b2964]

97. D-xylonate reversible tranposrt (periplasm) (DXYLONtpp)
   D-Xylonate [periplasm] <=> D-Xylonate [cytosol]

98. D-lactate transport via proton symport (periplasm) (D_LACt2pp)
   H+ [periplasm] + D-Lactate [periplasm] <=> H+ [cytosol] + D-Lactate [cytosol]
   Genes: lldP [b3603]

99. Ethanolamine transport in via proton symport (ETHAt2pp)
   Ethanolamine [periplasm] + H+ [periplasm] => Ethanolamine [cytosol] + H+ [cytosol]

100. Ethanesulfonate transport via ABC system (periplasm) (ETHSO3abcpp)
   ATP [cytosol] + Ethanesulfonate [periplasm] + H2O [cytosol] => ADP [cytosol] + Ethanesulfonate [cytosol] + H+ [cytosol] + Phosphate [cytosol]
   Genes: ssuC [b0934] and ssuB [b0933] and ssuA [b0936]

101. Ethanol reversible transport via diffusion (periplasm) (ETOHtrpp)
   Ethanol [periplasm] <=> Ethanol [cytosol]
   Genes: none (spontaneous)

102. Fructose-6-phosphate transport via phosphate antiport (periplasm) (F6Pt6_2pp)
   D-Fructose 6-phosphate [periplasm] + 2 Phosphate [cytosol] => D-Fructose 6-phosphate [cytosol] + 2 Phosphate [periplasm]
   Genes: uhpT [b3666]

103. Formaldehyde transport via diffusion (periplasm) (FALDtpp)
   Formaldehyde [periplasm] <=> Formaldehyde [cytosol]
   Genes: none (spontaneous)

104. D-fructose transport via PEP:Pyr PTS (periplasm) (FRUptspp)
   D-Fructose [periplasm] + Phosphoenolpyruvate [cytosol] => D-Fructose 1-phosphate [cytosol] + Pyruvate [cytosol]
   Genes: ptsH [b2415] and fruA [b2167] and fruB [b2169] and ptsI [b2416]

105. Fumarate transport via proton symport (2 H) (periplasm) (FUMt2_2pp)
   Fumarate [periplasm] + 2 H+ [periplasm] => Fumarate [cytosol] + 2 H+ [cytosol]
   Genes: dctA [b3528]

106. Fumarate transport via proton symport (3 H) (periplasm) (FUMt2_3pp)
   Fumarate [periplasm] + 3 H+ [periplasm] => Fumarate [cytosol] + 3 H+ [cytosol]
   Genes: dcuA [b4138] or dcuC [b0621]

107. F- efflux transport (Ftpp)
   Fluoride [cytosol] => Fluoride [periplasm]
   Genes: crcB [b0624]

108. Glucose-6-phosphate transport via phosphate antiport (periplasm) (G6Pt6_2pp)
   D-Glucose 6-phosphate [periplasm] + 2 Phosphate [cytosol] => D-Glucose 6-phosphate [cytosol] + 2 Phosphate [periplasm]
   Genes: uhpT [b3666]

109. D-galacturonate transport via proton symport, reversible (periplasm) (GALURt2rpp)
   D-Galacturonate [periplasm] + H+ [periplasm] <=> D-Galacturonate [cytosol] + H+ [cytosol]
   Genes: exuT [b3093]

110. D-galactose transport via ABC system (periplasm) (GALabcpp), EC 3.6.3.17
   ATP [cytosol] + D-Galactose [periplasm] + H2O [cytosol] => ADP [cytosol] + D-Galactose [cytosol] + H+ [cytosol] + Phosphate [cytosol]
   Genes: (mglC [b2148] and mglA [b2149] and mglB [b2150]) or (ytfQ [b4227] and ytfT [b4230] and ytfR [b4485] and yjfF [b4231])

111. D-galactose transport in via proton symport (periplasm) (GALt2pp)
   D-Galactose [periplasm] + H+ [periplasm] => D-Galactose [cytosol] + H+ [cytosol]
   Genes: galP [b2943]

112. D-Glucosamine 6-phosphate transport via phosphate antiport (periplasm) (GAM6Pt6_2pp)
   D-Glucosamine 6-phosphate [periplasm] + 2 Phosphate [cytosol] => D-Glucosamine 6-phosphate [cytosol] + 2 Phosphate [periplasm]
   Genes: uhpT [b3666]

113. D-gluconate transport via proton symport, reversible (periplasm) (GLCNt2rpp)
   D-Gluconate [periplasm] + H+ [periplasm] <=> D-Gluconate [cytosol] + H+ [cytosol]
   Genes: gntU [b4476] or gntT [b3415]

114. D-glucuronate transport via proton symport, reversible (periplasm) (GLCURt2rpp)
   D-Glucuronate [periplasm] + H+ [periplasm] <=> D-Glucuronate [cytosol] + H+ [cytosol]
   Genes: kdgT [b3909] or exuT [b3093]

115. D-glucose transport via ABC system (periplasm) (GLCabcpp), EC 3.6.3.17
   ATP [cytosol] + D-Glucose [periplasm] + H2O [cytosol] => ADP [cytosol] + D-Glucose [cytosol] + H+ [cytosol] + Phosphate [cytosol]
   Genes: mglA [b2149] and mglC [b2148] and mglB [b2150]

116. D-glucose transport via PEP:Pyr PTS (periplasm) (GLCptspp)
   D-Glucose [periplasm] + Phosphoenolpyruvate [cytosol] => D-Glucose 6-phosphate [cytosol] + Pyruvate [cytosol]
   Genes: (malX [b1621] and ptsH [b2415] and crr [b2417] and ptsI [b2416]) or (ptsG [b1101] and ptsI [b2416] and ptsH [b2415] and crr [b2417])

117. D-glucose transport in via proton symport (periplasm) (GLCt2pp)
   D-Glucose [periplasm] + H+ [periplasm] => D-Glucose [cytosol] + H+ [cytosol]
   Genes: galP [b2943]

118. L-glutamine transport via ABC system (periplasm) (GLNabcpp), EC 3.6.3.21
   ATP [cytosol] + L-Glutamine [periplasm] + H2O [cytosol] => ADP [cytosol] + L-Glutamine [cytosol] + H+ [cytosol] + Phosphate [cytosol]
   Genes: glnH [b0811] and glnQ [b0809] and glnP [b0810]

119. L-glutamate transport via proton symport, reversible (periplasm) (GLUt2rpp)
   L-Glutamate [periplasm] + H+ [periplasm] <=> L-Glutamate [cytosol] + H+ [cytosol]
   Genes: gltP [b4077]

120. 4-aminobutyrate/glutamate antiport (periplasm) (GLUABUTt7pp)
   4-Aminobutanoate [cytosol] + L-Glutamate [periplasm] <=> 4-Aminobutanoate [periplasm] + L-Glutamate [cytosol]
   Genes: gadC [b1492]

121. 4-aminobutyrate transport in via proton symport (periplasm) (ABUTt2pp)
   4-Aminobutanoate [periplasm] + H+ [periplasm] => 4-Aminobutanoate [cytosol] + H+ [cytosol]
   Genes: gabP [b2663]

122. Na+/glutamate symport (periplasm) (GLUt4pp)
   L-Glutamate [periplasm] + Sodium [periplasm] => L-Glutamate [cytosol] + Sodium [cytosol]
   Genes: gltS [b3653]

123. Glyceraldehyde facilitated diffusion (periplasm) (GLYALDtpp)
   D-Glyceraldehyde [periplasm] <=> D-Glyceraldehyde [cytosol]
   Genes: glpF [b3927]

124. Glycine betaine transport via ABC system (periplasm) (GLYBabcpp)
   ATP [cytosol] + Glycine betaine [periplasm] + H2O [cytosol] => ADP [cytosol] + Glycine betaine [cytosol] + H+ [cytosol] + Phosphate [cytosol]
   Genes: (osmF [b2131] and yehX [b2129] and yehY [b2130] and yehW [b2128]) or (proV [b2677] and proX [b2679] and proW [b2678])

125. Glycine betaine transport via proton symport (periplasm) (GLYBt2pp)
   Glycine betaine [periplasm] + H+ [periplasm] => Glycine betaine [cytosol] + H+ [cytosol]
   Genes: proP [b4111]

126. Glycerol-3-phosphate : phosphate antiporter (periplasm) (GLYC3Pt6pp)
   Glycerol 3-phosphate [periplasm] + Phosphate [cytosol] => Glycerol 3-phosphate [cytosol] + Phosphate [periplasm]
   Genes: glpT [b2240]

127. Glycolate transport via proton symport, reversible (periplasm) (GLYCLTt2rpp)
   Glycolate [periplasm] + H+ [periplasm] <=> Glycolate [cytosol] + H+ [cytosol]
   Genes: lldP [b3603]

128. Glycolate transport via sodium symport (periplasm) (GLYCLTt4pp)
   Glycolate [periplasm] + Sodium [periplasm] => Glycolate [cytosol] + Sodium [cytosol]
   Genes: actP [b4067]

129. Glycerol transport via channel (periplasm) (GLYCtpp)
   Glycerol [cytosol] <=> Glycerol [periplasm]
   Genes: glpF [b3927] (can also be spontaneous)

130. Guanosine transport in via proton symport (periplasm) (GSNt2pp)
   Guanosine [periplasm] + H+ [periplasm] => Guanosine [cytosol] + H+ [cytosol]
   Genes: nupG [b2964]

131. Guanine transport in via proton symport (periplasm) (GUAt2pp)
   Guanine [periplasm] + H+ [periplasm] => Guanine [cytosol] + H+ [cytosol]
   Genes: xanP [b3654]

132. Guanine transport via diffusion (periplasm) (GUAtpp)
   Guanine [periplasm] <=> Guanine [cytosol]
   Genes: ghxP [b4064]

133. H2O transport via diffusion (periplasm) (H2Otpp)
   H2O [periplasm] <=> H2O [cytosol]
   Genes: aqpZ [b0875] (can also be spontaneous)